# Biosynthesis of secondary metabolites - Phaeobacter porticola (part 2 of 3)
KEGG pathway php01110
Organism: Phaeobacter porticola (Prokaryotes > Bacteria > Alphaproteobacteria > Phaeobacter)
Genes are placed on KEGG's reference pathway by orthology. The organism may not use every step.

Glyoxylate cycle (module M00012, partly present)
Step 4: Isocitrate <=> Glyoxylate. Reaction R00479. No gene is listed for this step.
Step 5: Acetyl-CoA + Glyoxylate <=> (S)-Malate. (S)-Malate + CoA <=> Acetyl-CoA + H2O + Glyoxylate (R00472, EC 2.3.3.9). Catalysed by malate synthase: glcB (PhaeoP97_00962).
Step 6: (S)-Malate <=> Oxaloacetate. (S)-Malate + NAD+ <=> Oxaloacetate + NADH + H+ (R00342, EC 1.1.1.37). Catalysed by malate dehydrogenase: mdh (PhaeoP97_02991).

Ubiquinone biosynthesis, prokaryotes, chorismate (+ polyprenyl-PP) => ubiquinol (module M00117, partly present)
Step 1: Chorismate <=> 4-Hydroxybenzoate. Reaction R01302. No gene is listed for this step.
Step 2: 4-Hydroxybenzoate + all-trans-Polyprenyl diphosphate <=> 4-Hydroxy-3-polyprenylbenzoate. all-trans-Polyprenyl diphosphate + 4-Hydroxybenzoate <=> 4-Hydroxy-3-polyprenylbenzoate + Diphosphate (R05000, EC 2.5.1.39). Catalysed by 4-hydroxybenzoate polyprenyltransferase: ubiA (PhaeoP97_03065).
Step 3: 4-Hydroxy-3-polyprenylbenzoate <=> 2-Polyprenylphenol. Reaction R04985. No gene is listed for this step.
Step 4: 2-Polyprenylphenol <=> 2-Polyprenyl-6-hydroxyphenol. Reaction R08768. No gene is listed for this step.
Step 5: 2-Polyprenyl-6-hydroxyphenol <=> 2-Polyprenyl-6-methoxyphenol. 2-Polyprenyl-6-hydroxyphenol + S-Adenosyl-L-methionine <=> 2-Polyprenyl-6-methoxyphenol + S-Adenosyl-L-homocysteine (R08769, EC 2.1.1.222). Catalysed by 2-polyprenyl-6-hydroxyphenyl methylase / 3-demethylubiquinone-9 3-methyltransferase: ubiG (PhaeoP97_03480).
Step 6: 2-Polyprenyl-6-methoxyphenol <=> 2-Methoxy-6-all-trans-polyprenyl-1,4-benzoquinol. 2-Polyprenyl-6-methoxyphenol + Oxygen <=> 2-Methoxy-6-all-trans-polyprenyl-1,4-benzoquinol + H2O (R12658, EC 1.14.13.-). Catalysed by 2-octaprenyl-6-methoxyphenol hydroxylase: PhaeoP97_02690, PhaeoP97_03236.
Step 7: 2-Methoxy-6-all-trans-polyprenyl-1,4-benzoquinol <=> 5-Methoxy-2-methyl-3-(all-trans-polyprenyl)benzene-1,4-diol. S-Adenosyl-L-methionine + 2-Methoxy-6-all-trans-polyprenyl-1,4-benzoquinol <=> S-Adenosyl-L-homocysteine + 5-Methoxy-2-methyl-3-(all-trans-polyprenyl)benzene-1,4-diol (R09737, EC 2.1.1.201). Catalysed by demethylmenaquinone methyltransferase / 2-methoxy-6-polyprenyl-1,4-benzoquinol methylase: ubiE_2 (PhaeoP97_03554).
Step 8: 5-Methoxy-2-methyl-3-(all-trans-polyprenyl)benzene-1,4-diol <=> 3-Demethylubiquinol. Reaction R12067. No gene is listed for this step.
Step 9: 3-Demethylubiquinol <=> Ubiquinol. S-Adenosyl-L-methionine + 3-Demethylubiquinol <=> S-Adenosyl-L-homocysteine + Ubiquinol (R12657, EC 2.1.1.64). Catalysed by 2-polyprenyl-6-hydroxyphenyl methylase / 3-demethylubiquinone-9 3-methyltransferase: ubiG.

Threonine biosynthesis, aspartate => homoserine => threonine (module M00018, partly present)
Step 1: L-Aspartate <=> 4-Phospho-L-aspartate. Reaction R00480 (lysC), as in step 1 of module M00527.
Step 2: 4-Phospho-L-aspartate <=> L-Aspartate 4-semialdehyde. Reaction R02291 (asd), as in step 2 of module M00527.
Step 3: L-Aspartate 4-semialdehyde <=> L-Homoserine. L-Homoserine + NAD+ <=> L-Aspartate 4-semialdehyde + NADH + H+ (R01773, EC 1.1.1.3). Catalysed by homoserine dehydrogenase: hom (PhaeoP97_00829). Alternatively: L-Homoserine + NADP+ <=> L-Aspartate 4-semialdehyde + NADPH + H+ (R01775, EC 1.1.1.3). Catalysed by homoserine dehydrogenase: hom.
Step 4: L-Homoserine <=> O-Phospho-L-homoserine. Reaction R01771. No gene is listed for this step.
Step 5: O-Phospho-L-homoserine <=> L-Threonine. O-Phospho-L-homoserine + H2O <=> L-Threonine + Orthophosphate (R01466, EC 4.2.3.1). Catalysed by threonine synthase: thrC (PhaeoP97_02724).

Ornithine-ammonia cycle (module M00978, partly present)
Step 1: Ammonia <=> L-Glutamine. ATP + L-Glutamate + Ammonia <=> ADP + Orthophosphate + L-Glutamine (R00253, EC 6.3.1.2). Catalysed by glutamine synthetase: puuA1 (PhaeoP97_01147), puuA2 (PhaeoP97_01149), glnA (PhaeoP97_01908), PhaeoP97_02664, PhaeoP97_02798.
Step 2: L-Glutamine <=> Carbamoyl phosphate. 2 ATP + L-Glutamine + HCO3- + H2O <=> 2 ADP + Orthophosphate + L-Glutamate + Carbamoyl phosphate (R00575, EC 6.3.5.5). Catalysed by carbamoyl-phosphate synthase large subunit: carB (PhaeoP97_02327); carbamoyl-phosphate synthase small subunit: carA (PhaeoP97_02685).
Step 3: Carbamoyl phosphate <=> L-Citrulline. Carbamoyl phosphate + L-Ornithine <=> Orthophosphate + L-Citrulline (R01398, EC 2.1.3.3). Catalysed by ornithine carbamoyltransferase: argF (PhaeoP97_02293).
Step 4: L-Citrulline <=> N-(L-Arginino)succinate. ATP + L-Citrulline + L-Aspartate <=> AMP + Diphosphate + N-(L-Arginino)succinate (R01954, EC 6.3.4.5). Catalysed by argininosuccinate synthase: argG (PhaeoP97_03455).
Step 5: N-(L-Arginino)succinate <=> L-Arginine. N-(L-Arginino)succinate <=> Fumarate + L-Arginine (R01086, EC 4.3.2.1). Catalysed by argininosuccinate lyase: argH (PhaeoP97_03011).
Step 6: L-Arginine <=> CO2 + Ammonia. Reaction R13308. No gene is listed for this step.

Phenylalanine biosynthesis, chorismate => phenylpyruvate => phenylalanine (module M00024, partly present)
Step 1: Chorismate <=> Prephenate (R01715, EC 5.4.99.5). Catalysed by chorismate mutase: PhaeoP97_00286.
Step 2: Prephenate <=> Phenylpyruvate. Prephenate <=> Phenylpyruvate + H2O + CO2 (R01373, EC 4.2.1.51). Catalysed by prephenate dehydratase: PhaeoP97_00487.
Step 3: Phenylpyruvate <=> L-Phenylalanine. L-Phenylalanine + 2-Oxoglutarate <=> Phenylpyruvate + L-Glutamate (R00694, EC 2.6.1.1, 2.6.1.9). Catalysed by aspartate aminotransferase: aatA_1 (PhaeoP97_02090), aatA_2 (PhaeoP97_04063); aspartate aminotransferase: tyrB (PhaeoP97_00564); histidinol-phosphate aminotransferase: PhaeoP97_02265, hisC.

Pantothenate biosynthesis, valine/L-aspartate => pantothenate (module M00119, partly present)
Step 1: L-Valine <=> 3-Methyl-2-oxobutanoic acid. Reaction R01214 (PhaeoP97_02954, ilvE, PhaeoP97_03451), as in step 5 of module M00019.
Step 2: 3-Methyl-2-oxobutanoic acid <=> 2-Dehydropantoate. 5,10-Methylenetetrahydrofolate + 3-Methyl-2-oxobutanoic acid + H2O <=> Tetrahydrofolate + 2-Dehydropantoate (R01226, EC 2.1.2.11). Catalysed by 3-methyl-2-oxobutanoate hydroxymethyltransferase: panB (PhaeoP97_00077).
Step 3: 2-Dehydropantoate <=> (R)-Pantoate. Reaction R02472. No gene is listed for this step.
Step 4: New starting compound: L-Aspartate <=> beta-Alanine. Reaction R00489. No gene is listed for this step.
Step 5: (R)-Pantoate + beta-Alanine <=> Pantothenate. ATP + (R)-Pantoate + beta-Alanine <=> AMP + Diphosphate + Pantothenate (R02473, EC 6.3.2.1). Catalysed by pantoate--beta-alanine ligase: panC (PhaeoP97_00078).

Further reactions
  3-Oxo-OPC8-CoA <=> OPC6-CoA. OPC6-CoA + Acetyl-CoA <=> CoA + 3-Oxo-OPC8-CoA (R07891, EC 2.3.1.16). Catalysed by acetyl-CoA acyltransferase: fadA1 (PhaeoP97_02944).
  3-Oxo-OPC6-CoA <=> OPC4-CoA. OPC4-CoA + Acetyl-CoA <=> CoA + 3-Oxo-OPC6-CoA (R07895, EC 2.3.1.16). Catalysed by acetyl-CoA acyltransferase: fadA1.
  3-Oxo-OPC4-CoA <=> (+)-7-Isojasmonic acid CoA. (+)-7-Isojasmonic acid CoA + Acetyl-CoA <=> CoA + 3-Oxo-OPC4-CoA (R07899, EC 2.3.1.16). Catalysed by acetyl-CoA acyltransferase: fadA1.
  Geranylgeranyl diphosphate <=> Prephytoene diphosphate. 2 Geranylgeranyl diphosphate <=> Diphosphate + Prephytoene diphosphate (R02065, EC 2.5.1.32). Catalysed by 15-cis-phytoene synthase: PhaeoP97_01653.
  Prephytoene diphosphate <=> 15-cis-Phytoene. Prephytoene diphosphate <=> Diphosphate + 15-cis-Phytoene (R04218, EC 2.5.1.32). Catalysed by 15-cis-phytoene synthase: PhaeoP97_01653.
  Acetyl-CoA <=> Acetoacetyl-CoA. 2 Acetyl-CoA <=> CoA + Acetoacetyl-CoA (R00238, EC 2.3.1.16, 2.3.1.9). Catalysed by acetyl-CoA C-acetyltransferase: fadA2 (PhaeoP97_01200), fadA1, phaA (PhaeoP97_03016), PhaeoP97_03228, PhaeoP97_03514.
  5-Methylphenazine-1-carboxylate <=> Pyocyanine. 5-Methylphenazine-1-carboxylate + NADH + Oxygen <=> Pyocyanine + NAD+ + CO2 + H2O (R11346, EC 1.14.13.218). Catalysed by 5-methylphenazine-1-carboxylate 1-monooxygenase: PhaeoP97_00080.
  Demethylmenaquinol <=> Menaquinol. Demethylmenaquinol + S-Adenosyl-L-methionine <=> Menaquinol + S-Adenosyl-L-homocysteine (R09736, EC 2.1.1.163). Catalysed by demethylmenaquinone methyltransferase / 2-methoxy-6-polyprenyl-1,4-benzoquinol methylase: ubiE_2.
  D-Fructose 6-phosphate <=> D-Mannose 6-phosphate. D-Mannose 6-phosphate <=> D-Fructose 6-phosphate (R00772, EC 5.3.1.8). Catalysed by mannose-1-phosphate guanylyltransferase / mannose-6-phosphate isomerase: PhaeoP97_01970, PhaeoP97_04008.
  D-Mannose 6-phosphate <=> D-Mannose 1-phosphate (R01818, EC 5.4.2.8). Catalysed by phosphomannomutase / phosphoglucomutase: algC (PhaeoP97_02305).
  D-Mannose 1-phosphate <=> GDP-mannose. GTP + D-Mannose 1-phosphate <=> Diphosphate + GDP-mannose (R00885, EC 2.7.7.13). Catalysed by mannose-1-phosphate guanylyltransferase / mannose-6-phosphate isomerase: PhaeoP97_01970, PhaeoP97_04008.
  Glycine <=> 5-Aminolevulinate. Succinyl-CoA + Glycine <=> 5-Aminolevulinate + CoA + CO2 (R00830, EC 2.3.1.37). Catalysed by 5-aminolevulinate synthase: hemA (PhaeoP97_02036).
  Uroporphyrinogen III <=> Precorrin 2. 2 S-Adenosyl-L-methionine + Uroporphyrinogen III <=> 2 S-Adenosyl-L-homocysteine + Precorrin 2 (R03194, EC 2.1.1.107). Catalysed by uroporphyrin-III C-methyltransferase: cobA1 (PhaeoP97_00774), cobA2 (PhaeoP97_02070).
  Anthranilate <=> Anthraniloyl-CoA. ATP + Anthranilate + CoA <=> AMP + Diphosphate + Anthraniloyl-CoA (R00982, EC 6.2.1.32). Catalysed by 2-aminobenzoate-CoA ligase: PhaeoP97_02213.
  Anthraniloyl-CoA <=> 2-Methylquinolin-4-ol. Anthraniloyl-CoA + 2 Malonyl-CoA <=> 2-Methylquinolin-4-ol + 3 CO2 + 3 CoA (R12049, EC 2.3.1.-). Catalysed by acyl carrier protein: PhaeoP97_01372, PhaeoP97_01608, acpP (PhaeoP97_01804).
  Indoleglycerol phosphate <=> Indole. Indoleglycerol phosphate <=> Indole + D-Glyceraldehyde 3-phosphate (R02340, EC 4.2.1.20). Catalysed by tryptophan synthase alpha chain: trpA; tryptophan synthase beta chain: trpB.
  L-Methionine <=> S-Adenosyl-L-methionine. Orthophosphate + Diphosphate + S-Adenosyl-L-methionine <=> ATP + L-Methionine + H2O (R00177, EC 2.5.1.6). Catalysed by S-adenosylmethionine synthetase: metK (PhaeoP97_02876).
  L-Tryptophan <=> Tryptamine. L-Tryptophan <=> Tryptamine + CO2 (R00685, EC 4.1.1.105, 4.1.1.28). Catalysed by aromatic-L-amino-acid/L-tryptophan decarboxylase: PhaeoP97_00144, PhaeoP97_02098, PhaeoP97_03878.
  L-Arogenate <=> L-Tyrosine. L-Arogenate + NAD+ <=> L-Tyrosine + CO2 + NADH + H+ (R00732, EC 1.3.1.43). Catalysed by cyclohexadieny/prephenate dehydrogenase: tyrC (PhaeoP97_02393).
  L-Ornithine <=> D-Ornithine (R00672, EC 5.1.1.12). Catalysed by ornithine racemase: PhaeoP97_03973.
  L-Arogenate <=> L-Phenylalanine. L-Arogenate <=> L-Phenylalanine + H2O + CO2 (R00691, EC 4.2.1.51). Catalysed by prephenate dehydratase: PhaeoP97_00487.
  L-Glutamate + L-Cysteine => gamma-L-Glutamyl-L-cysteine. ATP + L-Glutamate + L-Cysteine <=> ADP + Orthophosphate + gamma-L-Glutamyl-L-cysteine (R00894, EC 6.3.2.2). Catalysed by glutamate---cysteine ligase: PhaeoP97_03061.
  trans,trans-Farnesyl diphosphate <=> di-trans,poly-cis-Undecaprenyl diphosphate. trans,trans-Farnesyl diphosphate + 8 Isopentenyl diphosphate <=> di-trans,poly-cis-Undecaprenyl diphosphate + 8 Diphosphate (R06447, EC 2.5.1.31). Catalysed by undecaprenyl diphosphate synthase: uppS (PhaeoP97_01419).
  trans,trans-Farnesyl diphosphate <=> all-trans-Octaprenyl diphosphate. trans,trans-Farnesyl diphosphate + 5 Isopentenyl diphosphate <=> all-trans-Octaprenyl diphosphate + 5 Diphosphate (R09248, EC 2.5.1.90). Catalysed by octaprenyl-diphosphate synthase: ispB (PhaeoP97_03024).
  Acyl-carrier protein + Malonyl-CoA <=> Malonyl-[acyl-carrier protein]. Malonyl-CoA + Acyl-carrier protein <=> CoA + Malonyl-[acyl-carrier protein] (R01626, EC 2.3.1.39). Catalysed by [acyl-carrier-protein] S-malonyltransferase: fabD (PhaeoP97_01806), PhaeoP97_03273.
  Acetyl-CoA <=> Malonyl-CoA. ATP + Acetyl-CoA + HCO3- <=> ADP + Orthophosphate + Malonyl-CoA (R00742, EC 6.4.1.2). Catalysed by acetyl-CoA carboxylase, biotin carboxylase subunit: accC (PhaeoP97_01256); acetyl-CoA carboxylase carboxyl transferase subunit alpha: accA (PhaeoP97_00453); acetyl-CoA carboxylase carboxyl transferase subunit beta: accD (PhaeoP97_00114); acetyl-CoA carboxylase biotin carboxyl carrier protein: PhaeoP97_01257.
  Acetaldehyde <=> Acetate. Acetaldehyde + NAD+ + H2O <=> Acetate + NADH + H+ (R00710, EC 1.2.1.3). Catalysed by aldehyde dehydrogenase (NAD+): PhaeoP97_00070, PhaeoP97_01096, PhaeoP97_03188, PhaeoP97_03209, betB (PhaeoP97_03582), PhaeoP97_03711.
  Acetate <=> Acetyl-CoA. ATP + Acetate + CoA <=> AMP + Diphosphate + Acetyl-CoA (R00235, EC 6.2.1.1). Catalysed by acetyl-CoA synthetase: acsA (PhaeoP97_01001), acs (PhaeoP97_01292).
  Propanoyl-CoA + Acetyl-CoA <=> 2-Methylacetoacetyl-CoA. Propanoyl-CoA + Acetyl-CoA <=> CoA + 2-Methylacetoacetyl-CoA (R00927, EC 2.3.1.16). Catalysed by acetyl-CoA acyltransferase: fadA1.
  cis-beta-D-Glucosyl-2-hydroxycinnamate <=> cis-2-Hydroxycinnamate. cis-beta-D-Glucosyl-2-hydroxycinnamate + H2O <=> cis-2-Hydroxycinnamate + D-Glucose (R04998, EC 3.2.1.21). Catalysed by beta-glucosidase: bglA (PhaeoP97_02536).
  Malonyl-CoA <=> Dodecanoyl-[acyl-carrier protein]. Malonyl-CoA + Acetyl-CoA <=> Dodecanoyl-[acyl-carrier protein] (R11671). Catalysed by 3-oxoacyl-[acyl-carrier protein] reductase: PhaeoP97_00084, PhaeoP97_01037, fabG (PhaeoP97_01805); enoyl-[acyl-carrier protein] reductase I: fabI2 (PhaeoP97_01688), fabI1 (PhaeoP97_02891); [acyl-carrier-protein] S-malonyltransferase: fabD, PhaeoP97_03273.
  4-Hydroxybenzoyl-CoA <=> 4-Hydroxybenzoate. 4-Hydroxybenzoyl-CoA + H2O <=> 4-Hydroxybenzoate + CoA (R01301, EC 3.1.2.23). Catalysed by 4-hydroxybenzoyl-CoA thioesterase: PhaeoP97_00058.
  L-Aspartate <=> Oxaloacetate. L-Aspartate + 2-Oxoglutarate <=> Oxaloacetate + L-Glutamate (R00355, EC 2.6.1.1). Catalysed by aspartate aminotransferase: aatA_1, aatA_2; aspartate aminotransferase: tyrB.
  Oxaloacetate <=> Phosphoenolpyruvate. ATP + Oxaloacetate <=> ADP + Phosphoenolpyruvate + CO2 (R00341, EC 4.1.1.49). Catalysed by phosphoenolpyruvate carboxykinase (ATP): pckA (PhaeoP97_00341).
  Pyruvate <=> Phosphoenolpyruvate. ATP + Pyruvate <=> ADP + Phosphoenolpyruvate (R00200, EC 2.7.1.40). Catalysed by pyruvate kinase: pykA (PhaeoP97_02498).
  Pyruvate <=> Acetyl-CoA. Pyruvate + CoA + NAD+ <=> Acetyl-CoA + CO2 + NADH + H+ (R00209, EC 1.2.1.104). Catalysed by pyruvate dehydrogenase E1 component subunit alpha: pdhA (PhaeoP97_01776); pyruvate dehydrogenase E1 component subunit beta: pdhB (PhaeoP97_01777); pyruvate dehydrogenase E1 component: PhaeoP97_01667; dihydrolipoyl dehydrogenase: lpdA2, lpd2, lpdA; pyruvate dehydrogenase E2 component (dihydrolipoyllysine-residue acetyltransferase): pdhC (PhaeoP97_01778).
  Sinapyl alcohol <=> Syringyl lignin (R03919, EC 1.11.1.21). Catalysed by catalase-peroxidase: katG (PhaeoP97_04077).
  3,4-Dihydroxy-L-phenylalanine <=> Dopamine. 3,4-Dihydroxy-L-phenylalanine <=> Dopamine + CO2 (R02080, EC 4.1.1.28). Catalysed by aromatic-L-amino-acid/L-tryptophan decarboxylase: PhaeoP97_00144, PhaeoP97_02098, PhaeoP97_03878.
  L-Tyrosine <=> 3-(4-Hydroxyphenyl)pyruvate. L-Tyrosine + 2-Oxoglutarate <=> 3-(4-Hydroxyphenyl)pyruvate + L-Glutamate (R00734, EC 2.6.1.1, 2.6.1.9). Catalysed by aspartate aminotransferase: aatA_1, aatA_2; aspartate aminotransferase: tyrB; histidinol-phosphate aminotransferase: PhaeoP97_02265, hisC.
  L-Tyrosine <=> Tyramine. L-Tyrosine <=> Tyramine + CO2 (R00736, EC 4.1.1.28). Catalysed by aromatic-L-amino-acid/L-tryptophan decarboxylase: PhaeoP97_00144, PhaeoP97_02098, PhaeoP97_03878.
  Coniferyl alcohol <=> Guaiacyl lignin (R02596, EC 1.11.1.21). Catalysed by catalase-peroxidase: katG.
  4-Coumaryl alcohol <=> p-Hydroxyphenyl lignin (R04007, EC 1.11.1.21). Catalysed by catalase-peroxidase: katG.
  Dimethylallyl diphosphate <=> tRNA containing 6-isopentenyladenosine. Dimethylallyl diphosphate + tRNA adenine <=> Diphosphate + tRNA containing 6-isopentenyladenosine (R01122, EC 2.5.1.75). Catalysed by tRNA dimethylallyltransferase: miaA (PhaeoP97_01416).
  Dimethylallyl diphosphate <=> 1-Hydroxy-2-methyl-2-butenyl 4-diphosphate. Dimethylallyl diphosphate + 2 Oxidized ferredoxin + H2O <=> 1-Hydroxy-2-methyl-2-butenyl 4-diphosphate + 2 Reduced ferredoxin + 2 H+ (R08210, EC 1.17.7.4). Catalysed by 4-hydroxy-3-methylbut-2-en-1-yl diphosphate reductase: ispH.
  Phenazine-1-carboxylate <=> 1-Hydroxyphenazine. Phenazine-1-carboxylate + NADH + Oxygen + H+ <=> 1-Hydroxyphenazine + NAD+ + CO2 + H2O (R11578, EC 1.14.13.218). Catalysed by 5-methylphenazine-1-carboxylate 1-monooxygenase: PhaeoP97_00080.
  Isochorismate <=> Salicylate. Isochorismate <=> Salicylate + Pyruvate (R06602, EC 4.2.99.21). Catalysed by isochorismate pyruvate lyase: PhaeoP97_02755.
  L-Valine <=> 3-Methyl-2-oxobutanoic acid. L-Valine + H2O + NAD+ <=> 3-Methyl-2-oxobutanoic acid + Ammonia + NADH + H+ (R01434, EC 1.4.1.9). Catalysed by leucine dehydrogenase: ldh (PhaeoP97_02045).
  L-Isoleucine <=> (S)-3-Methyl-2-oxopentanoic acid. L-Isoleucine + NAD+ + H2O <=> (S)-3-Methyl-2-oxopentanoic acid + Ammonia + NADH + H+ (R02196, EC 1.4.1.9). Catalysed by leucine dehydrogenase: ldh.
  2-Oxoglutarate <=> Succinyl-CoA. 2-Oxoglutarate + CoA + NAD+ <=> Succinyl-CoA + CO2 + NADH + H+ (R08549, EC 1.2.1.105). Catalysed by 2-oxoglutarate dehydrogenase E1 component: sucA (PhaeoP97_02996); dihydrolipoyl dehydrogenase: lpdA2, lpd2, lpdA; 2-oxoglutarate dehydrogenase E2 component (dihydrolipoamide succinyltransferase): sucB (PhaeoP97_02997).
  L-Glutamate <=> 2-Oxoglutarate. 2 L-Glutamate + NADP+ <=> L-Glutamine + 2-Oxoglutarate + NADPH + H+ (R00114, EC 1.4.1.13). Catalysed by glutamate synthase (NADPH) large chain: gltB (PhaeoP97_03335); glutamate synthase (NADPH) small chain: gltD (PhaeoP97_03336).
  L-Glutamate <=> L-Glutamyl 5-phosphate. ATP + L-Glutamate <=> ADP + L-Glutamyl 5-phosphate (R00239, EC 2.7.2.11). Catalysed by glutamate 5-kinase: proB (PhaeoP97_01561).
  L-Glutamate <=> N-Acetyl-L-glutamate. Acetyl-CoA + L-Glutamate <=> CoA + N-Acetyl-L-glutamate (R00259, EC 2.3.1.1). Catalysed by glutamate N-acetyltransferase / amino-acid N-acetyltransferase: argJ (PhaeoP97_03489).
  N-Acetyl-L-glutamate <=> N-Acetyl-L-glutamate 5-phosphate. ATP + N-Acetyl-L-glutamate <=> ADP + N-Acetyl-L-glutamate 5-phosphate (R02649, EC 2.7.2.8). Catalysed by acetylglutamate kinase: PhaeoP97_00431.
  Uroporphyrinogen I <=> Coproporphyrinogen I. Uroporphyrinogen I <=> Coproporphyrinogen I + 4 CO2 (R04972, EC 4.1.1.37). Catalysed by uroporphyrinogen decarboxylase: hemE.
  Heme <=> Heme O. Heme + H2O + trans,trans-Farnesyl diphosphate <=> Heme O + Diphosphate (R07411, EC 2.5.1.141). Catalysed by heme o synthase: ctaB (PhaeoP97_02729).
  Heme O <=> Heme A. Heme O + H2O + 2 Acceptor <=> Heme A + 2 Reduced acceptor (R07412, EC 1.17.99.9). Catalysed by heme a synthase: ctaA (PhaeoP97_01508).
  3-Phospho-D-glycerate <=> 3-Phospho-D-glyceroyl phosphate. ATP + 3-Phospho-D-glycerate <=> ADP + 3-Phospho-D-glyceroyl phosphate (R01512, EC 2.7.2.3). Catalysed by phosphoglycerate kinase: pgk (PhaeoP97_01774).
  3-Phospho-D-glycerate <=> 3-Phosphonooxypyruvate. 3-Phospho-D-glycerate + NAD+ <=> 3-Phosphonooxypyruvate + NADH + H+ (R01513, EC 1.1.1.95). Catalysed by D-3-phosphoglycerate dehydrogenase / 2-oxoglutarate reductase: serA (PhaeoP97_03520).
  L-Serine <=> Pyruvate. L-Serine <=> Pyruvate + Ammonia (R00220, EC 4.3.1.17, 4.3.1.19). Catalysed by L-serine dehydratase: tdcG (PhaeoP97_02247); threonine dehydratase: PhaeoP97_02896, PhaeoP97_03457, PhaeoP97_03535.
  L-Serine <=> O-Phospho-L-serine. O-Phospho-L-serine + H2O <=> L-Serine + Orthophosphate (R00582, EC 3.1.3.3). Catalysed by phosphoserine phosphatase: serB (PhaeoP97_03523).
  O-Phospho-L-serine <=> 3-Phosphonooxypyruvate. O-Phospho-L-serine + 2-Oxoglutarate <=> 3-Phosphonooxypyruvate + L-Glutamate (R04173, EC 2.6.1.52). Catalysed by phosphoserine aminotransferase: serC (PhaeoP97_03521).
  L-Cystathionine <=> L-Homocysteine. L-Cystathionine + H2O <=> L-Homocysteine + Ammonia + Pyruvate (R01286, EC 4.4.1.13). Catalysed by cysteine-S-conjugate beta-lyase: patB (PhaeoP97_00313).
  L-Homocysteine <=> L-Methionine. 5-Methyltetrahydrofolate + L-Homocysteine <=> Tetrahydrofolate + L-Methionine (R00946, EC 2.1.1.13). Catalysed by 5-methyltetrahydrofolate--homocysteine methyltransferase: PhaeoP97_01335, PhaeoP97_01613.
  2-(2'-Methylthio)ethylmalic acid <=> 3-(2'-Methylthio)ethylmalic acid (R08620, EC 4.2.1.170). Catalysed by 3-isopropylmalate/(R)-2-methylmalate dehydratase large subunit: leuC.
  2-Oxo-5-methylthiopentanoic acid <=> Homomethionine. 2-Oxo-5-methylthiopentanoic acid + L-Amino acid <=> Homomethionine + 2-Oxo acid (R08622, EC 2.6.1.-). Catalysed by branched-chain amino acid aminotransferase: PhaeoP97_02954, ilvE, PhaeoP97_03451.
  L-Homocysteine <=> L-Methionine. 5-Methyltetrahydropteroyltri-L-glutamate + L-Homocysteine <=> Tetrahydropteroyltri-L-glutamate + L-Methionine (R04405, EC 2.1.1.14). Catalysed by 5-methyltetrahydropteroyltriglutamate--homocysteine methyltransferase: PhaeoP97_01092.
  D-Glycerate <=> 2-Phospho-D-glycerate. D-Glycerate + ATP <=> 2-Phospho-D-glycerate + ADP (R08572, EC 2.7.1.165). Catalysed by glycerate 2-kinase: PhaeoP97_00146.
  2-Phospho-D-glycerate <=> Phosphoenolpyruvate. 2-Phospho-D-glycerate <=> Phosphoenolpyruvate + H2O (R00658, EC 4.2.1.11). Catalysed by enolase 1/2/3: eno (PhaeoP97_01138).
  2-Phospho-D-glycerate <=> 3-Phospho-D-glycerate (R01518, EC 5.4.2.12). Catalysed by 2,3-bisphosphoglycerate-independent phosphoglycerate mutase: gpmI (PhaeoP97_03082).
  Ammonia <=> L-Glutamine. L-Glutamine + H2O <=> L-Glutamate + Ammonia (R00256, EC 3.5.1.2, 6.3.5.5). Catalysed by glutaminase: glsA (PhaeoP97_00922); carbamoyl-phosphate synthase large subunit: carB; carbamoyl-phosphate synthase small subunit: carA; phosphoribosylformylglycinamidine synthase subunit PurQ / glutaminase: purQ (PhaeoP97_01340).
  L-Proline <=> (S)-1-Pyrroline-5-carboxylate. L-Proline + NAD+ <=> (S)-1-Pyrroline-5-carboxylate + NADH + H+ (R01248, EC 1.5.1.2). Catalysed by pyrroline-5-carboxylate reductase: proC (PhaeoP97_02341).
  L-Proline <=> (S)-1-Pyrroline-5-carboxylate. L-Proline + NADP+ <=> (S)-1-Pyrroline-5-carboxylate + NADPH + H+ (R01251, EC 1.5.1.2). Catalysed by pyrroline-5-carboxylate reductase: proC.
  L-Proline <=> (S)-1-Pyrroline-5-carboxylate. L-Proline + Quinone <=> (S)-1-Pyrroline-5-carboxylate + Hydroquinone (R01253, EC 1.5.5.2). Catalysed by RHH-type transcriptional regulator, proline utilization regulon repressor / proline dehydrogenase / delta 1-pyrroline-5-carboxylate dehydrogenase: putA (PhaeoP97_01170).
  ATP + Glycerol <=> ADP + sn-Glycerol 3-phosphate (R00847, EC 2.7.1.30). Catalysed by glycerol kinase: glpK (PhaeoP97_00079).
  Links D-Glyceraldehyde and D-Glycerate. D-Glyceraldehyde + NAD+ + H2O <=> D-Glycerate + NADH + H+ (R01752, EC 1.2.1.3). Catalysed by aldehyde dehydrogenase (NAD+): PhaeoP97_00070, PhaeoP97_01096, PhaeoP97_03188, PhaeoP97_03209, betB, PhaeoP97_03711.
  CDP-diacylglycerol <=> Phosphatidylserine. CDP-diacylglycerol + L-Serine <=> CMP + Phosphatidylserine (R01800, EC 2.7.8.8). Catalysed by CDP-diacylglycerol---serine O-phosphatidyltransferase: PhaeoP97_00542.
  Phosphatidylserine <=> Phosphatidylethanolamine. Phosphatidylserine <=> Phosphatidylethanolamine + CO2 (R02055, EC 4.1.1.65). Catalysed by phosphatidylserine decarboxylase: PhaeoP97_01444.
  Phosphatidate <=> CDP-diacylglycerol. CTP + Phosphatidate <=> Diphosphate + CDP-diacylglycerol (R01799, EC 2.7.7.41). Catalysed by phosphatidate cytidylyltransferase: cdsA (PhaeoP97_01420).
  CDP-diacylglycerol <=> Phosphatidylcholine. CDP-diacylglycerol + Choline <=> CMP + Phosphatidylcholine (R05794, EC 2.7.8.24). Catalysed by phosphatidylcholine synthase: pcs (PhaeoP97_02782).
  Phosphatidate <=> 1-Acyl-sn-glycerol 3-phosphate. Phosphatidate + CoA <=> 1-Acyl-sn-glycerol 3-phosphate + Acyl-CoA (R02241, EC 2.3.1.51). Catalysed by 1-acyl-sn-glycerol-3-phosphate acyltransferase: PhaeoP97_03004.
  Phosphatidylethanolamine <=> Phosphatidyl-N-methylethanolamine. S-Adenosyl-L-methionine + Phosphatidylethanolamine <=> S-Adenosyl-L-homocysteine + Phosphatidyl-N-methylethanolamine (R02056, EC 2.1.1.17). Catalysed by phosphatidylethanolamine/phosphatidyl-N-methylethanolamine N-methyltransferase: pmtA_1 (PhaeoP97_00543).
